A KEGG organism pathway
Organism: Pseudonocardia sp. AL041005-10 (Prokaryotes > Bacteria > Actinomycetota > Pseudonocardia)
The steps and any description are KEGG's general ones. This genome's genes are matched to them by orthology.

Reactions
  Bromoxynil => 3,5-Dibromo-4-hydroxybenzamide. Bromoxynil + H2O <=> 3,5-Dibromo-4-hydroxybenzamide (R07780, EC 4.2.1.84). Catalysed by nitrile hydratase subunit alpha: WY02_07560, WY02_20685; nitrile hydratase subunit beta: WY02_07565, WY02_15155.
  2-Fluorobenzoate => 2-Fluorocyclohexadiene-cis,cis-1,2-diol-1-carboxylate. 2-Fluorobenzoate + NADH + H+ + Oxygen <=> 2-Fluorocyclohexadiene-cis,cis-1,2-diol-1-carboxylate + NAD+ (R08100, EC 1.14.12.10). Catalysed by benzoate/toluate 1,2-dioxygenase subunit beta: WY02_09515.
  2-Fluorobenzoate => 6-Fluorocyclohexadiene-cis,cis-1,2-diol-1-carboxylate. 2-Fluorobenzoate + NADH + H+ + Oxygen <=> 6-Fluorocyclohexadiene-cis,cis-1,2-diol-1-carboxylate + NAD+ (R08101, EC 1.14.12.10). Catalysed by benzoate/toluate 1,2-dioxygenase subunit beta: WY02_09515.
  3-Fluorocatechol => 2-Fluoro-cis,cis-muconate. 3-Fluorocatechol + Oxygen <=> 2-Fluoro-cis,cis-muconate (R08114, EC 1.13.11.1). Catalysed by catechol 1,2-dioxygenase: WY02_09465.
  5-Fluoromuconolactone => 2-Maleylacetate. 5-Fluoromuconolactone + H2O <=> 2-Maleylacetate + Hydrofluoric acid (R08120, EC 3.1.1.45). Catalysed by carboxymethylenebutenolidase: WY02_22875, WY02_17360, WY02_13010, WY02_27535, WY02_27880.
  4-Fluorocatechol => 3-Fluoro-cis,cis-muconate. 4-Fluorocatechol + Oxygen <=> 3-Fluoro-cis,cis-muconate (R08115, EC 1.13.11.1). Catalysed by catechol 1,2-dioxygenase: WY02_09465.
  4-Fluoromuconolactone => 2-Maleylacetate. 4-Fluoromuconolactone + H2O <=> 2-Maleylacetate + Hydrofluoric acid (R08121, EC 3.1.1.45). Catalysed by carboxymethylenebutenolidase: WY02_22875, WY02_17360, WY02_13010, WY02_27535, WY02_27880.
  3-Fluorobenzoate => 3-Fluorocyclohexadiene-cis,cis-1,2-diol-1-carboxylate. 3-Fluorobenzoate + NADH + Oxygen + H+ <=> 3-Fluorocyclohexadiene-cis,cis-1,2-diol-1-carboxylate + NAD+ (R08108, EC 1.14.12.10). Catalysed by benzoate/toluate 1,2-dioxygenase subunit beta: WY02_09515.
  3-Fluorobenzoate => 5-Fluorocyclohexadiene-cis,cis-1,2-diol-1-carboxylate. 3-Fluorobenzoate + NADH + H+ + Oxygen <=> 5-Fluorocyclohexadiene-cis,cis-1,2-diol-1-carboxylate + NAD+ (R08109, EC 1.14.12.10). Catalysed by benzoate/toluate 1,2-dioxygenase subunit beta: WY02_09515.
  4-Fluorobenzoate => 4-Fluorocyclohexadiene-cis,cis-1,2-diol-1-carboxylate. 4-Fluorobenzoate + NADH + H+ + Oxygen <=> 4-Fluorocyclohexadiene-cis,cis-1,2-diol-1-carboxylate + NAD+ (R08110, EC 1.14.12.10). Catalysed by benzoate/toluate 1,2-dioxygenase subunit beta: WY02_09515.

Name of this pathway: Fluorobenzoate degradation - Pseudonocardia sp. AL041005-10
KEGG pathway psea00364
Class: Metabolism > Xenobiotics biodegradation and metabolism
